One subsystem of ecModel_batch (SysBioChalmers/EnzymeConstrained_humanModels), a genome-scale metabolic model of Homo sapiens: 1403 reactions and 9 genes.

reaction | equation | compartment | EC | gene rule | PMID
Serpin Peptidase Inhibitor, Clade A (Alpha-1 Antiproteinase, Antitrypsin), Member 1 Protein Assembly | 26 alanine + 7 arginine + 19 asparagine + 24 aspartate + 1672 ATP + 3 cysteine + 32 glutamate + 18 glutamine + 24 glycine + 1672 H2O + 13 histidine + 20 isoleucine + 51 leucine + 34 lysine + 10 methionine + 27 phenylalanine + 19 proline + 25 serine + 30 threonine + 3 tryptophan + 6 tyrosine + 27 valine -> 1254 ADP + 418 AMP + antitrypsin + 1254 Pi + 418 PPi | cytosol | - | SERPINA1 | -
NADH Dehydrogenase (Ubiquinone) 1, AlphaBeta Subcomplex, 1 Protein Assembly | 11 alanine + 9 arginine + asparagine + 8 aspartate + 496 ATP + 2 cysteine + 5 glutamate + 7 glutamine + 6 glycine + 496 H2O + histidine + 4 isoleucine + 20 leucine + 4 lysine + 5 methionine + 3 phenylalanine + 9 proline + 8 serine + 6 threonine + 4 tyrosine + 11 valine -> 372 ADP + 124 AMP + apo-[ACP] + 372 Pi + 124 PPi | cytosol | - | NDUFAB1 | -
Acp Protein Assembly | 3 alanine + arginine + asparagine + 13 aspartate + 348 ATP + cysteine + 9 glutamate + 3 glutamine + 3 glycine + 348 H2O + histidine + 8 isoleucine + 10 leucine + 7 lysine + 5 methionine + 3 phenylalanine + 5 proline + 3 serine + threonine + 4 tyrosine + 6 valine -> 261 ADP + 87 AMP + mitoApo-[ACP] + 261 Pi + 87 PPi | mitochondria | - | NDUFAB1 | -
Apo-Cib Protein Assembly | 5 alanine + 4 arginine + asparagine + 4 aspartate + 332 ATP + 8 glutamate + 3 glutamine + 3 glycine + 332 H2O + 4 isoleucine + 12 leucine + 9 lysine + 2 methionine + 4 phenylalanine + 4 proline + 9 serine + 3 threonine + tryptophan + 7 valine -> 249 ADP + 83 AMP + apoC1 + 249 Pi + 83 PPi | cytosol | - | APOC1 | -
Adf Protein Assembly | 8 alanine + 3 asparagine + 7 aspartate + 420 ATP + 5 cysteine + 10 glutamate + 5 glutamine + 5 glycine + 420 H2O + histidine + 4 isoleucine + 6 leucine + 12 lysine + 3 methionine + 9 phenylalanine + 3 proline + 7 serine + 4 threonine + tryptophan + tyrosine + 11 valine -> 315 ADP + 105 AMP + 315 Pi + 105 PPi + thioredoxin | cytosol | 3.1.1.13 | TXN | -
Mtrx Protein Assembly | 11 alanine + 9 arginine + 4 asparagine + 12 aspartate + 664 ATP + 3 cysteine + 6 glutamate + 10 glutamine + 10 glycine + 664 H2O + 3 histidine + 9 isoleucine + 15 leucine + 11 lysine + 4 methionine + 6 phenylalanine + 12 proline + 8 serine + 12 threonine + 2 tryptophan + 2 tyrosine + 17 valine -> 498 ADP + 166 AMP + 498 Pi + 166 PPi + thioredoxin | cytosol | 3.1.1.13 | TXN2 | -
Albumin Protein Assembly | 63 alanine + 27 arginine + 17 asparagine + 36 aspartate + 2436 ATP + 35 cysteine + 62 glutamate + 20 glutamine + 13 glycine + 2436 H2O + 16 histidine + 9 isoleucine + 64 leucine + 60 lysine + 7 methionine + 35 phenylalanine + 24 proline + 28 serine + 29 threonine + 2 tryptophan + 19 tyrosine + 43 valine -> 1827 ADP + 609 AMP + 1827 Pi + 609 PPi + albumin | cytosol | - | ALB | -
Glycogenin Protein Assembly (arm) | 22 alanine + 12 arginine + 12 asparagine + 26 aspartate + 1400 ATP + 6 cysteine + 15 glutamate + 14 glutamine + 18 glycine + 1400 H2O + 9 histidine + 12 isoleucine + 39 leucine + 18 lysine + 8 methionine + 20 phenylalanine + 15 proline + 31 serine + 25 threonine + 7 tryptophan + 13 tyrosine + 28 valine -> pmet_r1402 | cytosol | - | GYG2 or GYG1 | -
Glycogenin Protein Assembly (No1) | 0.015179 prot_O15488 [extracellular] + pmet_r1402 [cytosol] -> 1050 ADP [cytosol] + 350 AMP [cytosol] + glycogenin [cytosol] + 1050 Pi [cytosol] + 350 PPi [cytosol] | several | - | GYG2 | -
Glycogenin Protein Assembly (No2) | 0.015179 prot_P46976 [extracellular] + pmet_r1402 [cytosol] -> 1050 ADP [cytosol] + 350 AMP [cytosol] + glycogenin [cytosol] + 1050 Pi [cytosol] + 350 PPi [cytosol] | several | - | GYG1 | -
Alkaline Ceramidase 1 (Acer1) Or Alkaline Ceramidase 3 (Acer3) (No1) | H2O [endoplasmic reticulum] + dihydroceramide pool [endoplasmic reticulum] + 1.6614e-07 prot_Q9NUN7 [extracellular] -> sphinganine [endoplasmic reticulum] + R Total [endoplasmic reticulum] | several | - | ACER3 | -
Alkaline Ceramidase 2 (Acer2) Or Alkaline Ceramidase 3 (Acer3) (No1) | ceramide pool [Golgi apparatus] + H2O [Golgi apparatus] + 1.6614e-07 prot_Q9NUN7 [extracellular] -> sphingosine [Golgi apparatus] + R Total [Golgi apparatus] | several | - | ACER3 | -
Boundary reactions, extracellular, leaves the system: benzo[a]pyrene; naphthalene; aflatoxin B1; trichloroethene; bromobenzene; 7,12-dimethylbenz[a]anthracene; 4-(n-nitrosomethylamino)-1-(3-pyridyl)-1-butanone; 1-nitronaphthalene; 1,1-dichloroethylene; 1,2-dibromoethane; chylomicron; propanoate; butyrate; valeric acid; hexanoic acid; heptylic acid; octanoic acid; nonanoic acid; decanoic acid; undecylic acid; NEFA blood pool in; glucose; linoleate; linolenate; phytanic acid; histidine; isoleucine; leucine; lysine; methionine; phenylalanine; threonine; tryptophan; valine; H2O; O2; VLDL; chylomicron remnant; VLDL remnant; LDL remnant; CO2; alanine; asparagine; glutamine; tyrosine; cysteine; arginine; glycine; proline; serine; aspartate; glutamate; Pi; NH3; sulfate; urate; Fe2+; Na+; HCO3-; H+; zinc; K+; Ca2+; choline; ethanolamine; glycerol; acetate; ornithine; 4-aminobutyrate; dopamine; noradrenaline; 5-hydroxy-L-tryptophan; adrenaline; Fe3+; D-aspartate; D-alanine; ethanol; 5-formyl-THF; PNP; thiamin-P; thiamin-PPP; heme; biotin; biocytin; heparan sulfate proteoglycan; keratan sulfate I; keratan sulfate I, degradation product 1; keratan sulfate II (core 2-linked); keratan sulfate II (core 4-linked); chondroitin sulfate A (GalNAc4S-GlcA) proteoglycan; chondroitin sulfate B - dermatan sulfate (IdoA2S-GalNAc4S) proteoglycan; chondroitin sulfate C (GalNAc6S-GlcA) proteoglycan; chondroitin sulfate D (GlcNAc6S-GlcA2S) proteoglycan; chondroitin sulfate E (GalNAc4,6diS-GlcA) proteoglycan; hyaluronate; hyaluronan biosynthesis, precursor 1; de-Fuc form of PA6; PA6; n2m2nmasn; estradiol-17beta 3-glucuronide; acetoacetate; pyruvate; (R)-3-hydroxybutanoate; L-lactate; D-lactate; mannose; fructose; galactose; nicotinate; riboflavin; pantothenate; folate; chloride; alpha-tocopherol; alpha-tocotrienol; gamma-tocopherol; gamma-tocotrienol; ITP; dITP; ascorbate; thiamin; hydrogen-cyanide; homoserine; oxalate; chitin-component; lipoic acid; glucosamine; selenate; 2-acetyl-1-alkyl-sn-glycero-3-phosphocholine; citrulline; D-xylose; glycophosphatidylinositol-(GPI)-anchored-protein-precursor; 10-formyl-THF; 10-formyl-THF-glu(5); 10-formyl-THF-glu(6); 10-formyl-THF-glu(7); 2-hydroxybutyrate; L-dopa; cGMP; 5alpha-dihydrotestosterone-glucuronide; pentaglutamyl-folate(DHF); 5-methyl-THF; pentaglutamyl-folate(THF); hexaglutamyl-folate(DHF); hexaglutamyl-folate(THF); heptaglutamyl-folate(DHF); heptaglutamyl-folate(THF); acetone; acetylcholine; adenine.
Boundary reactions, extracellular, leaves the system: adenosine; ADP; etiocholan-3alpha-ol-17-one 3-glucuronide; 1-alkyl-2-lysoglycerol-3-phosphocholine; AKG; beta-alanine; AMP; androsterone-glucuronide; 20alpha-hydroxy-4-pregnen-3-one; aquacob(III)alamin; L-arabinose; bilirubin-bisglucuronoside; bilirubin-monoglucuronoside; cAMP; cys-gly; cholate; glycocholate; taurocholate; glycochenodeoxycholate; taurochenodeoxycholate; cholesterol; citrate; CMP; creatine; cytosine; L-carnitine; cytidine; deoxycytidine; deoxyadenosine; deoxyguanosine; dehydroascorbic acid; dehydroepiandrosterone sulfate; dihydrofolate; digalactosylceramidesulfate; deoxyinosine; deoxyuridine; 16-glucuronide-estriol; estrone-glucuronide; estrone 3-sulfate; formate; 6-deoxy-L-galactose; (5-L-glutamyl)-L-amino acid; GDP; GMP; GQ1b; guanosine; GSSG; GSH; GTP; guanine; H2O2; hypoxanthine; IDP; IMP; inositol; inosine; cystine; leukotriene C4; LTD4; maltose; methanol; O2-; hydroxide; progesterone; D-proline; prostaglandin E1; prostaglandin E2; prostaglandin F2alpha; pyridoxamine; retinoate; sphingosine-1-phosphate; serotonin; sucrose; D-tagatose; taurine; THF; thymine; thymidine; thyroxine; trehalose; triiodothyronine; testosterone glucuronide; UDP; UMP; uracil; urea; uridine; UTP; vitamin D2; 16-hydroxyhexadecanoic acid; galactosylglycerol; maltodecaose; XTP; etiocholanolone; ADP-glucose; ADP-mannose; D-ribulose; creatinine; hyodeoxycholate; 4-nitrophenyl-phosphate; 5-L-gamma-glutamyl; D-glucitol; coproporphyrin I; coproporphyrin III; adrenic acid; eicosanoate; arachidonate; ATP; DPA; DHA; 1,2-diacylglycerol-LD-TAG pool; (4Z,7Z,10Z,13Z,16Z)-DPA; dihomo-gamma-linolenate; omega-3-arachidonic acid; elaidate; glycogenin G4G7; Glycogen, Structure 4 (Glycogenin-1,6-{2[1,4-Glc], [1,4-Glc]}); palmitate; palmitolate; cerotic acid; histamine; margaric acid; lignocerate; (6Z,9Z)-octadecadienoic acid; gamma-linolenate; 2-lysolecithin pool; nervonic acid; stearate; oleate; PC-LD pool; PE-LD pool; PG-CL pool; PS-LD pool; pentadecylic acid; R Total; R Total 2 Position; R Total 3 Position; stearidonic acid; TAG-VLDL pool; (6Z,9Z,12Z,15Z,18Z,21Z)-THA; (9Z,12Z,15Z,18Z,21Z)-TPA; (6Z,9Z,12Z,15Z,18Z)-TPA; (9Z,12Z,15Z,18Z)-TTA; EPA; myristic acid; cis-vaccenic acid; cholesterol-ester pool; cholest-5-ene-3beta,7alpha,24(S)-triol; 4-aminobutanal; CTP.
Boundary reactions, extracellular, leaves the system: dGMP; dGTP; glycerone; DHAP; dTMP; dTTP; FAD; glucose-1-phosphate; gamma-glutamyl-beta-cyanoalanine; uroporphyrinogen I; coproporphyrinogen I; gamma-glutamyl-3-aminopropiononitrile; GM2; GM1; PRPP; UDP-glucose; CDP; dTDP; L-3-cyanoalanine; antichymotrypsin; antitrypsin; apoA1; chitobiose; Chenodeoxycholate; tauroursodeoxycholate; glycoursodeoxycholate; sulfochenodeoxycholate; glutathionyl-leukotriene C4; S-glutathionyl-2-4-dinitrobenzene; S-glutathionyl-ethacrynic acid; lithocholate; ursodeoxycholate; sulfoglycolithocholate; sulfotaurolithocholate; reverse triiodthyronine; malonyl-CoA; eicosanoyl-CoA; CoA; 3-oxodocosanoyl-CoA; spermidine monoaldehyde 2; spermidine dialdehyde; spermidine monoaldehyde 1; 2,3-cyclic-UMP; 3-UMP; ceramide pool; alloxan; hepoxilin A3; cis-erucic acid; behenic acid; trans-4-hydroxy-L-proline; carnosine; 3alpha,12alpha-dihydroxy-5beta-cholanate; taurodeoxycholate; FMN; SAH; kynurenine; 3-hydroxy-L-kynurenine; O-acetylcarnitine; O-propanoylcarnitine; (6Z,9Z)-octadecadienoylcarnitine; octadecenoylcarnitine(5); stearoylcarnitine; L-palmitoylcarnitine; palmitoleoyl-carnitine; 12(S)-HPETE; SAM; O-Arachidonoyl Ethanolamine; N-acetylmethionine; 13(S)-HPODE; 5beta-cholestane-3alpha,7alpha,12alpha,24s,25-pentol; 15(S)-HETrE; C12:0-Ethanolamide, Didecanoyl Ethanolamide; Dihomo-Gamma-Linolenoyl Ethanolamide; Docosahexaenoyl Ethanolamide; Docosatetraenoyl Ethanolamide (22:4, Delta 7, 10, 13, 16); Heptadecanoyl Thanolamide (C17:0); Hexadecenoyl Ethanolamide, C16:1-Ethanolamide (Delta 9); homogentisate; Linoleoyl Ethanolamide; (R)-mevalonate; Oleoyl Ethanolamide; 2-Linoleoylglycerophosphocholine; 2-Oleoylglycerophosphocholine; 2-Stearoylglycerophosphocholine; 1-Arachidonoyl-Glycero-3-Phosphocholine; 1-Docosahexaenoylglycerophosphocholine; 1-Eicosadienoylglycerophosphocholine (Delta 11,14); 1-Eicosatrienoylglycerophosphocholine (Delta 11, 14, 17); 1-Heptadecanoylglycerophosphocholine; 1-Linoleoylglycerophosphocholine (Delta 9,12); 1-Myristoylglycerophosphocholine; 1-Pentadecanoylglycerophosphocholine, Sn1-Lpc (15:0); 1-Octadeca-Trienoylglycerophosphocholine, Sn1-Lpc (18:3, Delta 9, 12, 15); 1-Octadeca-Trienoylglycerophosphocholine, Sn1-Lpc (18:3, Delta 6, 9, 12); 1-Nonadecanoylglycerophosphocholine, Sn1-Lpc (19:0); 1-Eicosenoylglycerophosphocholine (Delta 11) ,Sn1-Lpc (20:1); 1-Dihomo-Linolenoylglycerophosphocholine (20:3, Delta 8, 11, 14), Lysopc A C20:3; 1-Eicosatetraenoylglycerophosphocholine (Delta 8, 11, 14, 17), Sn1-Lpc (20:4); 1-Eicosapentenoylglycerophosphocholine (Delta 5, 8, 11, 14, 17), Sn1-Lpc (20:5); 1-Docosatetraenoylglycerophosphocholine (Delta 7, 10, 13, 16), Sn1-Lpc (22:4); 1-Docosapentenoylglycerophosphocholine (Delta 7, 10, 13, 16, 19), Sn1-Lpc (22:5)-W3; 1-Docosapentenoylglycerophosphocholine (Delta 4, 7, 10, 13, 16), Sn1-Lpc (22:5)-W6; 1-Docosahexenoylglycerophosphocholine (Delta 4, 7, 10, 13, 16, 19), Sn1-Lpc (22:6); 1-Lignocericylglycerophosphocholine (24:0), Lysopc A C24; 1-Oleoylglycerophosphocholine (Delta 9); 1-Palmitoylglycerophosphocholine; 1-Palmitoleoylglycerophosphocholine (Delta 9); 1-Stearoylglycerophosphocholine; L-hydroxylysine; 1-Didecanoylglycerophosphoethanolamine (C12:0 Pe); 1-Tridecanoylglycerophosphoethanolamine (C13:0 Pe); 1-Myristoylglycerophosphoethanolamine (C14:0 Pe); 1-Pentadecanoylglycerophosphoethanolamine (C15:0 Pe); 1-Hexadecenoylglycerophosphoethanolamine (C16:1 Pe, Delta 9); 1-Heptadecanoylglycerophosphoethanolamine (C17:0 Pe); 1-Eicosatrienoylglycerophosphoethanolamine (Delta 11, 14, 17), Lpe (20:3); 1-Docosatetraenoyglycerophosphoethanolamine (22:4, Delta 7, 10, 13, 16); 1-Docosahexenoylglyceroethanolamine (Delta 4, 7, 10, 13, 16, 19), Lpe (22:6); 2-Linoleoylglycerophosphoethanolamine; 1-Arachidonoyl-Sn-Glycero-3-Phosphoethanolamine; 1-Dihomo-Linolenoylglycerophosphoethanolamine (20:3, Delta 8, 11, 14); 1-Linoleoylglycerophosphoethanolamine (Delta 9,12); Pentadecanoyl Thanolamide (C15:0); 1-Oleoylglycerophosphoethanolamine (Delta 9); 1-Palmitoylglycerophosphoethanolamine; 1-Stearoylglycerophosphoethanolamine; Palmitoylethanolamide; Sm (D18:0/24:1), Sphingomyelin; Sm (D18:1/14:0), Sphingomyelin; Sm (D18:1/15:0), Sphingomyelin; Sm (D18:1/16:0), Sphingomyelin; Sm (D18:1/16:1), Sphingomyelin; Sm (D18:1/17:0), Sphingomyelin; Sm (D18:1/18:0), Sphingomyelin; Sm (D18:1/18:1), Sphingomyelin; Sm (D18:1/20:0), Sphingomyelin; Sm (D18:1/20:1), Sphingomyelin; Sm (D18:1/21:0), Sphingomyelin; Sm (D18:1/22:0), Sphingomyelin; Sm (D18:1/22:1), Sphingomyelin; Sm (D18:1/23:0), Sphingomyelin; Sm (D18:0/24:0), Sphingomyelin; Sm (D18:0/25:0), Sphingomyelin; Stearoyl Ethanolamide; C14:0-Ethanolamide, Tetradecanoyl Ethanolamide; Tridecanoyl Thanolamide (C13:0); urocanate; 1-Vaccenoyl-Cholesterol, Cholesterol-Ester (18:1, Delta 11); 1-Linoleoyl-Cholesterol, Cholesterol-Ester (18:2, Delta 9, 12); 1-Gamma-Linolenoyl-Cholesterol, Cholesterol-Ester (18:3, Delta 6, 9, 12).
Boundary reactions, extracellular, leaves the system: Cholesteryl Arachidonate, Cholesterol-Ester (20:4, Delta 5,8,11,14); 1-Timnodnoyl-Cholesterol, Cholesterol-Ester (20:5, Delta 5,8,11,14,17); Cholesteryl Docosahexanoate, Cholesterol-Ester (22:6, Delta 4,7,10,13,16,19); cis-gondoic acid; lauric acid; (9E)-tetradecenoic acid; hippurate; SM pool; N-acetylgalactosamine; N-acetylneuraminate; phosphatidate-LD-TAG pool; glycogenin G4G4; 3alpha,7alpha-dihydroxy-5beta-cholestanate; 3alpha,7alpha,12alpha-trihydroxy-5beta-cholestanate; 5beta-cholestane-3alpha,7alpha,26-triol; 7alpha-hydroxycholest-4-en-3-one; 7alpha,12alpha-dihydroxycholest-4-en-3-one; 7-Ketolithocholate; 2-oxobutyrate; PPi; NH4+; putrescine; spermidine; phenylpyruvate; tyramine; succinate semialdehyde; (18R)-HEPE; 5(S)-HEPE; 5,15-DiHETE; 15-deoxy-prostaglandin J2; 11-dehydro-thromboxane B2; tryptamine; N-methylsalsolinol; N-methylhistamine; 1,3-diaminopropane; sphingosine; hexadecenoylcarnitine(9); 5,10-methylene-THF; protoporphyrin; quinonoid dihydrobiopterin; selenomethionine; N1-acetylspermidine; calcitriol; cocaine; Dopamine-4-O-Glucuronide; Dopamine-3-O-Glucuronide; 5-S-glutathionyl-dopamine; GD3; glucosylceramide pool; GM3; CMP-N-acetylneuraminate; GD2; GD1a; 12-Dehydrocholic acid; 12-Oxodeoxycholic acid; 12oxo-3alpha,7alpha-Dihydroxy-5beta-cholan-24-oic acid; 3-Dehydrochenodeoxychollyc acid; 7oxo-3alpha-hydroxy-5beta-cholan-24-oic acid; 3-Dehydrocholic acid; 3oxo-7alpha,12alpha-Dihydroxy-5beta-cholan-24-oic acid; 3-dehydro-Deoxycholate; 3-dehydro-Lithocholate; 7-Dehydrochenodeoxycholic acid; 7oxo-3alpha-hydroxy-5beta-cholan-24-oic acid; 7-Dehydrocholic acid; 7-Oxodeoxycholic acid; 7oxo-3alpha,12alpha-Dihydroxy-5beta-cholan-24-oic acid; Cholic acid-24glucuronide, CA-24G; Cholic acid 3-sulfate; Chenodeoxycholic acid-24glucuronide, CDCA-24G; Chenodeoxycholic acid-3glucuronide, CDCA-3G; Coprostanol; Deoxycholic acid-24glucuronide, CDA-24G; Deoxycholic acid-3glucuronide, CDA-3G; Deoxycholic acid 3-sulfate; Glycocholic acid 3-sulfate; Glycochenodeoxycholic acid 3-sulfate; Glycodeoxycholic acid 3-sulfate; Glycoursodeoxycholic acid 3-sulfate; Hyocholic acid-24glucuronide, HCA-24G; Hyocholic acid-6glucuronide, HCA-6G; Hyodeoxycholic acid-24glucuronide, HDCA-24G; Hyodeoxycholic acid-6glucuronide, HDCA-6G; Hyocholic acid; gamma-Muricholate; Isochenodeoxycholic acid; 3beta,7alpha-Dihydroxy-5beta-cholanic acid; Isochenodeoxycholic acid; 3beta,7alpha,12alpha-Trihydroxy-5beta-cholanic acid; Lithocholic acid-24glucuronide, CDCA-24G; Lithocholic acid-3glucuronide, CDCA-3G; Lithocholic acid 3-sulfate; Taurocholic acid 3-sulfate; Taurochenodeoxycholic acid 3-sulfate; Taurodeoxycholic acid 3-sulfate; Taurohyocholic acid; N-(3alpha,6alpha,7alpha-Trihydroxy-5beta-cholan-24-oyl)taurine; Tauroursodeoxycholic acid 3-sulfate; Ursocholic acid; 3alpha,7beta,12alpha-Trihydroxy-5beta-cholan-24-oic acid; 3alpha,7beta,12alpha-Trihydroxy-5beta-cholanic acid; 7beta-Hydroxyisocholic acid; 7-Epicholic acid; Ursodeoxycholic acid 3-sulfate; 3'-S-hydroxy-pravastatin; 3'-S-hydroxy-pravastatin-tetranor; 3-alpha-iso-pravastatin; 3-keto-5,6,-dihydroxy-pravastatin; 5,6-epoxy-3-alpha-iso-pravastatin; 6-epipravastatin; 6'-beta-hydroxy-lovastatin lactone form; 6'-exomethylene-lovastatin lactone form; 7-hydroxy-3-alpha-iso-pravastatin; acetaminophen/paracetamol; Acetaminophen glucuronide; acetaminophen-glutathione-conjugate; allopurinol; cerivastatin; cerivastatin-M1; cerivastatin-M23; cerivastatin-M24; desacyl dehydro-pravastatin; fluvastatin; ibuprofen-R; acetaminophen-mercapturate-conjugate/N-acetyl-cysteine-acetaminophen; N-desmethyl-rosuvastatin; pitavastatin; pitavastatin-lactone; pitavastatin-M3; pravastatin; pravastatin glucuronide; rosuvastatin; rosuvastatin-5S-lactone; sulphate-conjugate-acetaminophen; triol metabolite of pravastatin; TAG-chylomicron pool; 1,2-diacylglycerol-chylomicron pool; fatty acid-chylomicron pool; 1-acylglycerol-chylomicron pool; 1-acylglycerol-VLDL pool; (10Z)-heptadecenoic acid; (11Z,14Z)-eicosadienoic acid; (11Z,14Z,17Z)-eicosatrienoic acid; (13Z)-eicosenoic acid; (13Z)-octadecenoic acid; (13Z,16Z)-docosadienoic acid; (7Z)-octadecenoic acid; (7Z)-tetradecenoic acid; 10,13,16,19-docosatetraenoic acid; 10,13,16-docosatriynoic acid; 12,15,18,21-tetracosatetraenoic acid; 13,16,19-docosatrienoic acid; 7-palmitoleic acid; 8,11-eicosadienoic acid; 9-eicosenoic acid; 9-heptadecylenic acid; cis-cetoleic acid; henicosanoic acid; mead acid; nonadecylic acid; physeteric acid; tricosanoic acid; tridecylic acid; ximenic acid; carbonate.
Boundary reactions, extracellular, leaves the system: guanidine; metformin; fatty acid-LD-PE pool.
Boundary reactions, lysosome, leaves the system: cholesterol-ester pool.
Boundary reactions, lysosome, closed by default: L-asparagine; Protein-Linked Serine Or Threonine Residue (O-Glycosylation Site); L-serine; GD3.
Boundary reactions, cytosol, closed by default: alpha-tocotrienol; spermine; gamma-tocopherol; citrulline; taurine; 5(S)-HPETE; cystine; anthranilate; folate; nicotinamide; pantothenate; ascorbate; K+; PE-LD pool; ADP-ribose-2-phosphate; AKG; formate; 1D-myo-inositol-1,3,4,5-tetrakisphosphate; 1D-myo-inositol-1,3,4-trisphosphate; D-myo-inositol-1,4,5-trisphosphate; 1D-myo-inositol-1,4-bisphosphate; PC-LD pool; N-acetylmethionine; fatty acid-retinol pool; Chenodeoxycholate; lithocholate; glycolithocholate; ursodeoxycholate; tauroursodeoxycholate; glycoursodeoxycholate; sulfoglycolithocholate; sulfotaurolithocholate; sulfochenodeoxycholate; Tyr-194 Of Apo-Glycogenin Protein (Primer For Glycogen Synthesis); alpha-tocopherol; biotin; (4Z,7Z,10Z,13Z,16Z,19Z)-docosahexaenoyl-CoA; choline; cholate; CoA; DHA; glycochenodeoxycholate; 13-Docosenoyl Coenzyme A; FAD; glycocholate; glycogenin G4G7; palmitate; linoleate; linoleoyl-CoA; linolenoyl-CoA; gamma-linolenoyl-CoA; NAD+; NADP+; oleoyl-CoA; palmitoyl-CoA; pyridoxamine; pyridoxal; pyridoxine; Fatty Acid Retinol; retinol; stearoyl-CoA; taurocholate; taurochenodeoxycholate; taurodeoxycholate; THF; thiamin-PP; thiamin-PPP; EPA; (5Z,8Z,11Z,14Z,17Z)-eicosapentaenoyl-CoA; vitamin D3; 3alpha,7alpha-dihydroxy-5beta-cholestanate; 3alpha,7alpha,12alpha-trihydroxy-5beta-cholestanate; 5beta-cholestane-3alpha,7alpha,26-triol; 7alpha-hydroxycholest-4-en-3-one; 7alpha,12alpha-dihydroxycholest-4-en-3-one; 7-Ketolithocholate; 3alpha,12alpha-dihydroxy-5beta-cholanate; 5beta-cholestane-3alpha,7alpha,12alpha,24s,25-pentol; 3,4-dihydroxyphenylacetaldehyde; nitrite; creatine-phosphate; Na+; 12-Dehydrocholic acid; 12-Oxodeoxycholic acid; 12oxo-3alpha,7alpha-Dihydroxy-5beta-cholan-24-oic acid; 3-Dehydrochenodeoxychollyc acid; 7oxo-3alpha-hydroxy-5beta-cholan-24-oic acid; 3-Dehydrocholic acid; 3oxo-7alpha,12alpha-Dihydroxy-5beta-cholan-24-oic acid; 3-dehydro-Deoxycholate; 3-dehydro-Lithocholate; 7-Dehydrochenodeoxycholic acid; 7oxo-3alpha-hydroxy-5beta-cholan-24-oic acid; 7-Dehydrocholic acid; 7-Oxodeoxycholic acid; 7oxo-3alpha,12alpha-Dihydroxy-5beta-cholan-24-oic acid; Cholic acid-24glucuronide, CA-24G; Cholic acid 3-sulfate; Chenodeoxycholic acid-24glucuronide, CDCA-24G; Chenodeoxycholic acid-3glucuronide, CDCA-3G; Coprostanol; Deoxycholic acid-24glucuronide, CDA-24G; Deoxycholic acid-3glucuronide, CDA-3G; Deoxycholic acid 3-sulfate; Glycocholic acid 3-sulfate; Glycochenodeoxycholic acid 3-sulfate; Glycodeoxycholic acid 3-sulfate; Glycoursodeoxycholic acid 3-sulfate; Hyocholic acid-24glucuronide, HCA-24G; Hyocholic acid-6glucuronide, HCA-6G; Hyodeoxycholic acid-24glucuronide, HDCA-24G; Hyodeoxycholic acid-6glucuronide, HDCA-6G; Hyocholic acid; gamma-Muricholate; Isochenodeoxycholic acid; 3beta,7alpha-Dihydroxy-5beta-cholanic acid; Isochenodeoxycholic acid; 3beta,7alpha,12alpha-Trihydroxy-5beta-cholanic acid; Lithocholic acid-24glucuronide, CDCA-24G; Lithocholic acid-3glucuronide, CDCA-3G; Lithocholic acid 3-sulfate; Taurocholic acid 3-sulfate; Taurochenodeoxycholic acid 3-sulfate; Taurodeoxycholic acid 3-sulfate; Taurohyocholic acid; N-(3alpha,6alpha,7alpha-Trihydroxy-5beta-cholan-24-oyl)taurine; Tauroursodeoxycholic acid 3-sulfate; Ursocholic acid; 3alpha,7beta,12alpha-Trihydroxy-5beta-cholan-24-oic acid; 3alpha,7beta,12alpha-Trihydroxy-5beta-cholanic acid; 7beta-Hydroxyisocholic acid; 7-Epicholic acid; Ursodeoxycholic acid 3-sulfate; histidine; isoleucine; leucine; lysine; methionine; phenylalanine; threonine; tryptophan; valine; alanine; arginine; asparagine; aspartate; cysteine; glutamine; glutamate; proline; serine; tyrosine; glycine; 5-S-glutathionyl-L-dopa; 4-S-Glutathionyl-5,6-Dihydroxyindoline; 5-S-glutathionyl-dopamine; dopaminochrome; 4-aminobutyrate; dopamine; serotonin; adrenaline; acetylcholine; histamine; 4-hydroxy-2-quinolinecarboxylic acid; noradrenaline.
Boundary reactions, cytosol, closed by default: tyramine; kynurenine.
Boundary reactions, mitochondria, closed by default: dATP; dCTP; dGTP; dTTP; trans-4-hydroxy-L-proline; cob(II)alamin; cob(I)alamin; biotin.
Boundary reactions, nucleus, closed by default: dATP; dCTP; dGTP; dTTP; ITP; biotin.
Boundary reactions, endoplasmic reticulum, closed by default: dem2emgacpail; dgpi; ethanolamine-phosphate; gpi; m3gacpail; mem2emgacpail; glycophosphatidylinositol-(GPI)-anchored-protein-precursor; PE-LD pool; palmitoyl-CoA; L-serine.
Boundary reactions, Golgi apparatus, closed by default: T-antigen; GD3.
Boundary reactions, peroxisome, closed by default: Na+.
Boundary reactions, extracellular, enters the system: benzo[a]pyrene; naphthalene; aflatoxin B1; trichloroethene; bromobenzene; 7,12-dimethylbenz[a]anthracene; 4-(n-nitrosomethylamino)-1-(3-pyridyl)-1-butanone; 1-nitronaphthalene; 1,1-dichloroethylene; 1,2-dibromoethane; chylomicron; propanoate; butyrate; valeric acid; hexanoic acid; heptylic acid; octanoic acid; nonanoic acid; decanoic acid; undecylic acid; NEFA blood pool in; glucose; linoleate; linolenate; phytanic acid; histidine; isoleucine; leucine; lysine; methionine; phenylalanine; threonine; tryptophan; valine; H2O; O2; VLDL; chylomicron remnant; VLDL remnant; LDL remnant; CO2; alanine; asparagine; glutamine; tyrosine; cysteine; arginine; glycine; proline; serine; aspartate; glutamate; Pi; NH3; sulfate; urate; Fe2+; Na+; HCO3-; H+; zinc; K+; Ca2+; choline; ethanolamine; glycerol; acetate; ornithine; 4-aminobutyrate; dopamine; noradrenaline; 5-hydroxy-L-tryptophan; adrenaline; Fe3+; D-aspartate; D-alanine; ethanol; 5-formyl-THF; PNP; thiamin-P; thiamin-PPP; heme; biotin; biocytin; heparan sulfate proteoglycan; keratan sulfate I; keratan sulfate I, degradation product 1; keratan sulfate II (core 2-linked); keratan sulfate II (core 4-linked); chondroitin sulfate A (GalNAc4S-GlcA) proteoglycan; chondroitin sulfate B - dermatan sulfate (IdoA2S-GalNAc4S) proteoglycan; chondroitin sulfate C (GalNAc6S-GlcA) proteoglycan; chondroitin sulfate D (GlcNAc6S-GlcA2S) proteoglycan; chondroitin sulfate E (GalNAc4,6diS-GlcA) proteoglycan; hyaluronate; hyaluronan biosynthesis, precursor 1; de-Fuc form of PA6; PA6; n2m2nmasn; estradiol-17beta 3-glucuronide; acetoacetate; pyruvate; (R)-3-hydroxybutanoate; L-lactate; D-lactate; mannose; fructose; galactose; nicotinate; riboflavin; pantothenate; folate; chloride; alpha-tocopherol; alpha-tocotrienol; gamma-tocopherol; gamma-tocotrienol; ITP; dITP; ascorbate; thiamin; hydrogen-cyanide; homoserine; oxalate; chitin-component; lipoic acid; glucosamine; selenate; 2-acetyl-1-alkyl-sn-glycero-3-phosphocholine; citrulline; D-xylose; glycophosphatidylinositol-(GPI)-anchored-protein-precursor; 10-formyl-THF; 10-formyl-THF-glu(5); 10-formyl-THF-glu(6); 10-formyl-THF-glu(7); 2-hydroxybutyrate; L-dopa; cGMP; 5alpha-dihydrotestosterone-glucuronide; pentaglutamyl-folate(DHF); 5-methyl-THF; pentaglutamyl-folate(THF); hexaglutamyl-folate(DHF); hexaglutamyl-folate(THF); heptaglutamyl-folate(DHF); heptaglutamyl-folate(THF); acetone; acetylcholine; adenine.
Boundary reactions, extracellular, enters the system: adenosine; ADP; etiocholan-3alpha-ol-17-one 3-glucuronide; 1-alkyl-2-lysoglycerol-3-phosphocholine; AKG; beta-alanine; AMP; androsterone-glucuronide; 20alpha-hydroxy-4-pregnen-3-one; aquacob(III)alamin; L-arabinose; bilirubin-bisglucuronoside; bilirubin-monoglucuronoside; cAMP; cys-gly; cholate; glycocholate; taurocholate; glycochenodeoxycholate; taurochenodeoxycholate; cholesterol; citrate; CMP; creatine; cytosine; L-carnitine; cytidine; deoxycytidine; deoxyadenosine; deoxyguanosine; dehydroascorbic acid; dehydroepiandrosterone sulfate; dihydrofolate; digalactosylceramidesulfate; deoxyinosine; deoxyuridine; 16-glucuronide-estriol; estrone-glucuronide; estrone 3-sulfate; formate; 6-deoxy-L-galactose; (5-L-glutamyl)-L-amino acid; GDP; GMP; GQ1b; guanosine; GSSG; GSH; GTP; guanine; H2O2; hypoxanthine; IDP; IMP; inositol; inosine; cystine; leukotriene C4; LTD4; maltose; methanol; O2-; hydroxide; progesterone; D-proline; prostaglandin E1; prostaglandin E2; prostaglandin F2alpha; pyridoxamine; retinoate; sphingosine-1-phosphate; serotonin; sucrose; D-tagatose; taurine; THF; thymine; thymidine; thyroxine; trehalose; triiodothyronine; testosterone glucuronide; UDP; UMP; uracil; urea; uridine; UTP; vitamin D2; 16-hydroxyhexadecanoic acid; galactosylglycerol; maltodecaose; XTP; etiocholanolone; ADP-glucose; ADP-mannose; D-ribulose; creatinine; hyodeoxycholate; 4-nitrophenyl-phosphate; 5-L-gamma-glutamyl; D-glucitol; coproporphyrin I; coproporphyrin III; adrenic acid; eicosanoate; arachidonate; ATP; DPA; DHA; 1,2-diacylglycerol-LD-TAG pool; (4Z,7Z,10Z,13Z,16Z)-DPA; dihomo-gamma-linolenate; omega-3-arachidonic acid; elaidate; glycogenin G4G7; Glycogen, Structure 4 (Glycogenin-1,6-{2[1,4-Glc], [1,4-Glc]}); palmitate; palmitolate; cerotic acid; histamine; margaric acid; lignocerate; (6Z,9Z)-octadecadienoic acid; gamma-linolenate; 2-lysolecithin pool; nervonic acid; stearate; oleate; PC-LD pool; PE-LD pool; PG-CL pool; PS-LD pool; pentadecylic acid; R Total; R Total 2 Position; R Total 3 Position; stearidonic acid; TAG-VLDL pool; (6Z,9Z,12Z,15Z,18Z,21Z)-THA; (9Z,12Z,15Z,18Z,21Z)-TPA; (6Z,9Z,12Z,15Z,18Z)-TPA; (9Z,12Z,15Z,18Z)-TTA; EPA; myristic acid; cis-vaccenic acid; cholesterol-ester pool; cholest-5-ene-3beta,7alpha,24(S)-triol; 4-aminobutanal; CTP.
Boundary reactions, extracellular, enters the system: dGMP; dGTP; glycerone; DHAP; dTMP; dTTP; FAD; glucose-1-phosphate; gamma-glutamyl-beta-cyanoalanine; uroporphyrinogen I; coproporphyrinogen I; gamma-glutamyl-3-aminopropiononitrile; GM2; GM1; PRPP; UDP-glucose; CDP; dTDP; L-3-cyanoalanine; antichymotrypsin; antitrypsin; apoA1; chitobiose; Chenodeoxycholate; tauroursodeoxycholate; glycoursodeoxycholate; sulfochenodeoxycholate; glutathionyl-leukotriene C4; S-glutathionyl-2-4-dinitrobenzene; S-glutathionyl-ethacrynic acid; lithocholate; ursodeoxycholate; sulfoglycolithocholate; sulfotaurolithocholate; reverse triiodthyronine; malonyl-CoA; eicosanoyl-CoA; CoA; 3-oxodocosanoyl-CoA; spermidine monoaldehyde 2; spermidine dialdehyde; spermidine monoaldehyde 1; 2,3-cyclic-UMP; 3-UMP; ceramide pool; alloxan; hepoxilin A3; cis-erucic acid; behenic acid; trans-4-hydroxy-L-proline; carnosine; 3alpha,12alpha-dihydroxy-5beta-cholanate; taurodeoxycholate; FMN; SAH; kynurenine; 3-hydroxy-L-kynurenine; O-acetylcarnitine; O-propanoylcarnitine; (6Z,9Z)-octadecadienoylcarnitine; octadecenoylcarnitine(5); stearoylcarnitine; L-palmitoylcarnitine; palmitoleoyl-carnitine; 12(S)-HPETE; SAM; O-Arachidonoyl Ethanolamine; N-acetylmethionine; 13(S)-HPODE; 5beta-cholestane-3alpha,7alpha,12alpha,24s,25-pentol; 15(S)-HETrE; C12:0-Ethanolamide, Didecanoyl Ethanolamide; Dihomo-Gamma-Linolenoyl Ethanolamide; Docosahexaenoyl Ethanolamide; Docosatetraenoyl Ethanolamide (22:4, Delta 7, 10, 13, 16); Heptadecanoyl Thanolamide (C17:0); Hexadecenoyl Ethanolamide, C16:1-Ethanolamide (Delta 9); homogentisate; Linoleoyl Ethanolamide; (R)-mevalonate; Oleoyl Ethanolamide; 2-Linoleoylglycerophosphocholine; 2-Oleoylglycerophosphocholine; 2-Stearoylglycerophosphocholine; 1-Arachidonoyl-Glycero-3-Phosphocholine; 1-Docosahexaenoylglycerophosphocholine; 1-Eicosadienoylglycerophosphocholine (Delta 11,14); 1-Eicosatrienoylglycerophosphocholine (Delta 11, 14, 17); 1-Heptadecanoylglycerophosphocholine; 1-Linoleoylglycerophosphocholine (Delta 9,12); 1-Myristoylglycerophosphocholine; 1-Pentadecanoylglycerophosphocholine, Sn1-Lpc (15:0); 1-Octadeca-Trienoylglycerophosphocholine, Sn1-Lpc (18:3, Delta 9, 12, 15); 1-Octadeca-Trienoylglycerophosphocholine, Sn1-Lpc (18:3, Delta 6, 9, 12); 1-Nonadecanoylglycerophosphocholine, Sn1-Lpc (19:0); 1-Eicosenoylglycerophosphocholine (Delta 11) ,Sn1-Lpc (20:1); 1-Dihomo-Linolenoylglycerophosphocholine (20:3, Delta 8, 11, 14), Lysopc A C20:3; 1-Eicosatetraenoylglycerophosphocholine (Delta 8, 11, 14, 17), Sn1-Lpc (20:4); 1-Eicosapentenoylglycerophosphocholine (Delta 5, 8, 11, 14, 17), Sn1-Lpc (20:5); 1-Docosatetraenoylglycerophosphocholine (Delta 7, 10, 13, 16), Sn1-Lpc (22:4); 1-Docosapentenoylglycerophosphocholine (Delta 7, 10, 13, 16, 19), Sn1-Lpc (22:5)-W3; 1-Docosapentenoylglycerophosphocholine (Delta 4, 7, 10, 13, 16), Sn1-Lpc (22:5)-W6; 1-Docosahexenoylglycerophosphocholine (Delta 4, 7, 10, 13, 16, 19), Sn1-Lpc (22:6); 1-Lignocericylglycerophosphocholine (24:0), Lysopc A C24; 1-Oleoylglycerophosphocholine (Delta 9); 1-Palmitoylglycerophosphocholine; 1-Palmitoleoylglycerophosphocholine (Delta 9); 1-Stearoylglycerophosphocholine; L-hydroxylysine; 1-Didecanoylglycerophosphoethanolamine (C12:0 Pe); 1-Tridecanoylglycerophosphoethanolamine (C13:0 Pe); 1-Myristoylglycerophosphoethanolamine (C14:0 Pe); 1-Pentadecanoylglycerophosphoethanolamine (C15:0 Pe); 1-Hexadecenoylglycerophosphoethanolamine (C16:1 Pe, Delta 9); 1-Heptadecanoylglycerophosphoethanolamine (C17:0 Pe); 1-Eicosatrienoylglycerophosphoethanolamine (Delta 11, 14, 17), Lpe (20:3); 1-Docosatetraenoyglycerophosphoethanolamine (22:4, Delta 7, 10, 13, 16); 1-Docosahexenoylglyceroethanolamine (Delta 4, 7, 10, 13, 16, 19), Lpe (22:6); 2-Linoleoylglycerophosphoethanolamine; 1-Arachidonoyl-Sn-Glycero-3-Phosphoethanolamine; 1-Dihomo-Linolenoylglycerophosphoethanolamine (20:3, Delta 8, 11, 14); 1-Linoleoylglycerophosphoethanolamine (Delta 9,12); Pentadecanoyl Thanolamide (C15:0); 1-Oleoylglycerophosphoethanolamine (Delta 9); 1-Palmitoylglycerophosphoethanolamine; 1-Stearoylglycerophosphoethanolamine; Palmitoylethanolamide; Sm (D18:0/24:1), Sphingomyelin; Sm (D18:1/14:0), Sphingomyelin; Sm (D18:1/15:0), Sphingomyelin; Sm (D18:1/16:0), Sphingomyelin; Sm (D18:1/16:1), Sphingomyelin; Sm (D18:1/17:0), Sphingomyelin; Sm (D18:1/18:0), Sphingomyelin; Sm (D18:1/18:1), Sphingomyelin; Sm (D18:1/20:0), Sphingomyelin; Sm (D18:1/20:1), Sphingomyelin; Sm (D18:1/21:0), Sphingomyelin; Sm (D18:1/22:0), Sphingomyelin; Sm (D18:1/22:1), Sphingomyelin; Sm (D18:1/23:0), Sphingomyelin; Sm (D18:0/24:0), Sphingomyelin; Sm (D18:0/25:0), Sphingomyelin; Stearoyl Ethanolamide; C14:0-Ethanolamide, Tetradecanoyl Ethanolamide; Tridecanoyl Thanolamide (C13:0); urocanate; 1-Vaccenoyl-Cholesterol, Cholesterol-Ester (18:1, Delta 11); 1-Linoleoyl-Cholesterol, Cholesterol-Ester (18:2, Delta 9, 12); 1-Gamma-Linolenoyl-Cholesterol, Cholesterol-Ester (18:3, Delta 6, 9, 12).
Boundary reactions, extracellular, enters the system: Cholesteryl Arachidonate, Cholesterol-Ester (20:4, Delta 5,8,11,14); 1-Timnodnoyl-Cholesterol, Cholesterol-Ester (20:5, Delta 5,8,11,14,17); Cholesteryl Docosahexanoate, Cholesterol-Ester (22:6, Delta 4,7,10,13,16,19); cis-gondoic acid; lauric acid; (9E)-tetradecenoic acid; hippurate; SM pool; N-acetylgalactosamine; N-acetylneuraminate; phosphatidate-LD-TAG pool; glycogenin G4G4; 3alpha,7alpha-dihydroxy-5beta-cholestanate; 3alpha,7alpha,12alpha-trihydroxy-5beta-cholestanate; 5beta-cholestane-3alpha,7alpha,26-triol; 7alpha-hydroxycholest-4-en-3-one; 7alpha,12alpha-dihydroxycholest-4-en-3-one; 7-Ketolithocholate; 2-oxobutyrate; PPi; NH4+; putrescine; spermidine; phenylpyruvate; tyramine; succinate semialdehyde; (18R)-HEPE; 5(S)-HEPE; 5,15-DiHETE; 15-deoxy-prostaglandin J2; 11-dehydro-thromboxane B2; tryptamine; N-methylsalsolinol; N-methylhistamine; 1,3-diaminopropane; sphingosine; hexadecenoylcarnitine(9); 5,10-methylene-THF; protoporphyrin; quinonoid dihydrobiopterin; selenomethionine; N1-acetylspermidine; calcitriol; cocaine; Dopamine-4-O-Glucuronide; Dopamine-3-O-Glucuronide; 5-S-glutathionyl-dopamine; GD3; glucosylceramide pool; GM3; CMP-N-acetylneuraminate; GD2; GD1a; 12-Dehydrocholic acid; 12-Oxodeoxycholic acid; 12oxo-3alpha,7alpha-Dihydroxy-5beta-cholan-24-oic acid; 3-Dehydrochenodeoxychollyc acid; 7oxo-3alpha-hydroxy-5beta-cholan-24-oic acid; 3-Dehydrocholic acid; 3oxo-7alpha,12alpha-Dihydroxy-5beta-cholan-24-oic acid; 3-dehydro-Deoxycholate; 3-dehydro-Lithocholate; 7-Dehydrochenodeoxycholic acid; 7oxo-3alpha-hydroxy-5beta-cholan-24-oic acid; 7-Dehydrocholic acid; 7-Oxodeoxycholic acid; 7oxo-3alpha,12alpha-Dihydroxy-5beta-cholan-24-oic acid; Cholic acid-24glucuronide, CA-24G; Cholic acid 3-sulfate; Chenodeoxycholic acid-24glucuronide, CDCA-24G; Chenodeoxycholic acid-3glucuronide, CDCA-3G; Coprostanol; Deoxycholic acid-24glucuronide, CDA-24G; Deoxycholic acid-3glucuronide, CDA-3G; Deoxycholic acid 3-sulfate; Glycocholic acid 3-sulfate; Glycochenodeoxycholic acid 3-sulfate; Glycodeoxycholic acid 3-sulfate; Glycoursodeoxycholic acid 3-sulfate; Hyocholic acid-24glucuronide, HCA-24G; Hyocholic acid-6glucuronide, HCA-6G; Hyodeoxycholic acid-24glucuronide, HDCA-24G; Hyodeoxycholic acid-6glucuronide, HDCA-6G; Hyocholic acid; gamma-Muricholate; Isochenodeoxycholic acid; 3beta,7alpha-Dihydroxy-5beta-cholanic acid; Isochenodeoxycholic acid; 3beta,7alpha,12alpha-Trihydroxy-5beta-cholanic acid; Lithocholic acid-24glucuronide, CDCA-24G; Lithocholic acid-3glucuronide, CDCA-3G; Lithocholic acid 3-sulfate; Taurocholic acid 3-sulfate; Taurochenodeoxycholic acid 3-sulfate; Taurodeoxycholic acid 3-sulfate; Taurohyocholic acid; N-(3alpha,6alpha,7alpha-Trihydroxy-5beta-cholan-24-oyl)taurine; Tauroursodeoxycholic acid 3-sulfate; Ursocholic acid; 3alpha,7beta,12alpha-Trihydroxy-5beta-cholan-24-oic acid; 3alpha,7beta,12alpha-Trihydroxy-5beta-cholanic acid; 7beta-Hydroxyisocholic acid; 7-Epicholic acid; Ursodeoxycholic acid 3-sulfate; 3'-S-hydroxy-pravastatin; 3'-S-hydroxy-pravastatin-tetranor; 3-alpha-iso-pravastatin; 3-keto-5,6,-dihydroxy-pravastatin; 5,6-epoxy-3-alpha-iso-pravastatin; 6-epipravastatin; 6'-beta-hydroxy-lovastatin lactone form; 6'-exomethylene-lovastatin lactone form; 7-hydroxy-3-alpha-iso-pravastatin; acetaminophen/paracetamol; Acetaminophen glucuronide; acetaminophen-glutathione-conjugate; allopurinol; cerivastatin; cerivastatin-M1; cerivastatin-M23; cerivastatin-M24; desacyl dehydro-pravastatin; fluvastatin; ibuprofen-R; acetaminophen-mercapturate-conjugate/N-acetyl-cysteine-acetaminophen; N-desmethyl-rosuvastatin; pitavastatin; pitavastatin-lactone; pitavastatin-M3; pravastatin; pravastatin glucuronide; rosuvastatin; rosuvastatin-5S-lactone; sulphate-conjugate-acetaminophen; triol metabolite of pravastatin; TAG-chylomicron pool; 1,2-diacylglycerol-chylomicron pool; fatty acid-chylomicron pool; 1-acylglycerol-chylomicron pool; 1-acylglycerol-VLDL pool; (10Z)-heptadecenoic acid; (11Z,14Z)-eicosadienoic acid; (11Z,14Z,17Z)-eicosatrienoic acid; (13Z)-eicosenoic acid; (13Z)-octadecenoic acid; (13Z,16Z)-docosadienoic acid; (7Z)-octadecenoic acid; (7Z)-tetradecenoic acid; 10,13,16,19-docosatetraenoic acid; 10,13,16-docosatriynoic acid; 12,15,18,21-tetracosatetraenoic acid; 13,16,19-docosatrienoic acid; 7-palmitoleic acid; 8,11-eicosadienoic acid; 9-eicosenoic acid; 9-heptadecylenic acid; cis-cetoleic acid; henicosanoic acid; mead acid; nonadecylic acid; physeteric acid; tricosanoic acid; tridecylic acid; ximenic acid; carbonate.
Boundary reactions, extracellular, enters the system: guanidine; metformin; fatty acid-LD-PE pool.
Boundary reactions, lysosome, enters the system: cholesterol-ester pool.

Genes: SERPINA1, NDUFAB1, APOC1, TXN, TXN2, ALB, GYG2, GYG1, ACER3

Subsystem: Exchange/demand reactions